Fructose and mannose metabolism in Homo sapiens
Subsystem of Th1_Cell_SpecificModel (HelikarLab/COMO), a genome-scale metabolic model of Homo sapiens. It holds 13 reactions and 18 genes.

- ATP + D-Mannose => ADP + H+ + D-Mannose 6-Phosphate in the cytoplasm. Hexokinase (D-Mannose:ATP) (EC 2.7.1.7), encoded by HK1 or GCK or HK2 or HK3 or HKDC1. PMID 4557975. D-Glucose, D-mannose, D-fructose, sorbitol and D-glucosamine can act as acceptors; ITP and dATP can act as donors. The liver isoenzyme has sometimes been called glucokinase. also active in ecoli PMID: 4557975
- D-Mannose 6-Phosphate <=> D-Fructose 6-Phosphate in the cytoplasm. Mannose-6-Phosphate Isomerase (EC 5.3.1.8), encoded by MPI.
- ATP + D-Fructose 6-Phosphate => ADP + Beta-D-Fructofuranose 2,6-Bisphosphate + H+ in the cytoplasm. 6-Phosphofructo-2-Kinase (EC 2.7.1.105), encoded by PFKFB4 or PFKFB1 or PFKFB3 or PFKFB2.
- Beta-D-Fructofuranose 2,6-Bisphosphate + H2O => D-Fructose 6-Phosphate + Orthophosphate in the cytoplasm. Fructose-2, 6-Bisphosphate 2-Phosphatase (EC 3.1.3.46), encoded by FBP1 or PFKFB4 or PFKFB1 or PFKFB3 or PFKFB2 or FBP2.
- D-Mannose 1-Phosphate <=> D-Mannose 6-Phosphate in the cytoplasm. Phosphomannomutase (EC 5.4.2.8), encoded by PMM1 or PGM2 or PMM2.
- ATP + D-Fructose => ADP + D-Fructose 6-Phosphate + H+ in the cytoplasm. Hexokinase (D-Fructose:ATP) (EC 2.7.1.1), encoded by GCK or HK1 or HK3 or HK2 or HKDC1. D-Glucose, D-mannose, D-fructose, sorbitol and D-glucosamine can act as acceptors; ITP and dATP can act as donors. The liver isoenzyme has sometimes been called glucokinase. Same as 2.7.1.4
- D-Fructose + Iinosine-5'-Triphosphate => D-Fructose 6-Phosphate + H+ + Inosine-5'-Diphosphate in the cytoplasm. Hexokinase (EC 2.7.1.1), encoded by HK1 or HK2 or HK3.
- Deoxyadenosine Triphosphate + D-Fructose => Deoxyadenosine Diphosphate + D-Fructose 6-Phosphate + H+ in the cytoplasm. Hexokinase (EC 2.7.1.1), encoded by HK1 or HK2 or HK3.
- Iinosine-5'-Triphosphate + D-Mannose => H+ + Inosine-5'-Diphosphate + D-Mannose 6-Phosphate in the cytoplasm. Hexokinase (EC 2.7.1.1), encoded by HK1 or HK2 or HK3.
- Deoxyadenosine Triphosphate + D-Mannose => Deoxyadenosine Diphosphate + H+ + D-Mannose 6-Phosphate in the cytoplasm. Hexokinase (EC 2.7.1.1), encoded by HK1 or HK2 or HK3.
- ATP + D-Glyceraldehyde => ADP + Glyceraldehyde 3-Phosphate + H+ in the cytoplasm. Triokinase (EC 2.7.1.28), no gene assigned.
- NAD+ + D-Sorbitol <=> D-Glucose + H+ + NADH in the cytoplasm. Aldehyde Reductase (EC 1.1.1.21), no gene assigned. IT - fixed proton
- D-Glucose + H+ + NADPH => NADP+ + D-Sorbitol in the cytoplasm. D-Sorbitol Reductase (EC 1.1.1.21), encoded by AKR7A2 or AKR1A1 or AKR1B1.